Model Exported from COBRA Toolbox (emilpaulitz/PCM): Lightreactions (part 34 of 44)
Organism: an organism or community that the file does not name
1302 reactions and 102 genes.

1065. photosystem II (PSII_h_EXP_605), EC 1.10.3.9
   2 H2O, water [chloroplast] + 4 H+, proton [chloroplast] + 4 Photon [chloroplast] + 2 Plastoquinone-9 [chloroplast] + 0.00585607 prot_G00178 [chloroplast] + 0.00847227 prot_G00239 [chloroplast] + 0.0043989 prot_G00309 [chloroplast] + 0.00851752 prot_G00338 [chloroplast] + 0.00354605 prot_G00453 [chloroplast] + 0.00411388 prot_G00557 [chloroplast] + 0.0105954 prot_G00719 [chloroplast] + 0.00334461 prot_G00950 [chloroplast] + 0.00747528 prot_G00967 [chloroplast] + 0.0230915 prot_G01582 [chloroplast] + 0.0118793 prot_G01629 [chloroplast] + 0.0170967 prot_G01663 [chloroplast] + 0.0033811 prot_G01681 [chloroplast] + 0.0144323 prot_P56761 [chloroplast] + 0.00342562 prot_P56779 [chloroplast] + 0.00150243 prot_P56781 [chloroplast] + 0.0025454 prot_P56782 [chloroplast] + 0.00239724 prot_P56790 [chloroplast] + 0.00163125 prot_P60129 [chloroplast] + 0.00139477 prot_P61839 [chloroplast] + 0.00161446 prot_P62095 [chloroplast] + 0.00152104 prot_P62100 [chloroplast] + 0.00138054 prot_P62109 [chloroplast] + 0.00172321 prot_P62113 [chloroplast] -> O2, oxygen [chloroplast] + 4 H+, proton [thylakoidLumen] + 2 Plastoquinol-9 [chloroplast]
   Genes: ATZin9_CG10440 and ATZin9_CG10860 and ATZin9_CG10940 and ATZin9_CG11140 and AtCg00070 and AtCg00080 and AtCg00220 and AtCg00270 and AtCg00300 and AtCg00550 and AtCg00560 and AtCg00570 and AtCg00580 and AtCg00690 and AtCg00700 and ATZin9_1G15510 and ATZin9_1G42340 and ATZin9_1G59980 and ATZin9_1G70640 and ATZin9_2G15290 and ATZin9_2G30920 and ATZin9_3G30300 and ATZin9_3G46220 and ATZin9_4G14790
   KEGG R09503; MetaNetX MNXR112923

1066. photosystem II (PSII_h_EXP_606), EC 1.10.3.9
   2 H2O, water [chloroplast] + 4 H+, proton [chloroplast] + 4 Photon [chloroplast] + 2 Plastoquinone-9 [chloroplast] + 0.00585607 prot_G00178 [chloroplast] + 0.00847227 prot_G00239 [chloroplast] + 0.0043989 prot_G00309 [chloroplast] + 0.00851752 prot_G00338 [chloroplast] + 0.00354605 prot_G00453 [chloroplast] + 0.00411388 prot_G00557 [chloroplast] + 0.0105954 prot_G00719 [chloroplast] + 0.00334461 prot_G00950 [chloroplast] + 0.00747528 prot_G00967 [chloroplast] + 0.0230915 prot_G01582 [chloroplast] + 0.0033811 prot_G01628 [chloroplast] + 0.0118793 prot_G01639 [chloroplast] + 0.0170967 prot_G01663 [chloroplast] + 0.0144323 prot_P56761 [chloroplast] + 0.00342562 prot_P56779 [chloroplast] + 0.00150243 prot_P56781 [chloroplast] + 0.0025454 prot_P56782 [chloroplast] + 0.00239724 prot_P56790 [chloroplast] + 0.00163125 prot_P60129 [chloroplast] + 0.00139477 prot_P61839 [chloroplast] + 0.00161446 prot_P62095 [chloroplast] + 0.00152104 prot_P62100 [chloroplast] + 0.00138054 prot_P62109 [chloroplast] + 0.00172321 prot_P62113 [chloroplast] -> O2, oxygen [chloroplast] + 4 H+, proton [thylakoidLumen] + 2 Plastoquinol-9 [chloroplast]
   Genes: ATZin9_CG10440 and ATZin9_CG10860 and ATZin9_CG10870 and ATZin9_CG11200 and AtCg00070 and AtCg00080 and AtCg00220 and AtCg00270 and AtCg00300 and AtCg00550 and AtCg00560 and AtCg00570 and AtCg00580 and AtCg00690 and AtCg00700 and ATZin9_1G15510 and ATZin9_1G42340 and ATZin9_1G59980 and ATZin9_1G70640 and ATZin9_2G15290 and ATZin9_2G30920 and ATZin9_3G30300 and ATZin9_3G46220 and ATZin9_4G14790
   KEGG R09503; MetaNetX MNXR112923

1067. photosystem II (PSII_h_EXP_607), EC 1.10.3.9
   2 H2O, water [chloroplast] + 4 H+, proton [chloroplast] + 4 Photon [chloroplast] + 2 Plastoquinone-9 [chloroplast] + 0.00585607 prot_G00178 [chloroplast] + 0.00847227 prot_G00239 [chloroplast] + 0.0043989 prot_G00309 [chloroplast] + 0.00851752 prot_G00338 [chloroplast] + 0.00354605 prot_G00453 [chloroplast] + 0.00411388 prot_G00557 [chloroplast] + 0.0105954 prot_G00719 [chloroplast] + 0.00334461 prot_G00950 [chloroplast] + 0.00747528 prot_G00967 [chloroplast] + 0.0230915 prot_G01582 [chloroplast] + 0.0033811 prot_G01624 [chloroplast] + 0.0118793 prot_G01639 [chloroplast] + 0.0170967 prot_G01652 [chloroplast] + 0.0144323 prot_P56761 [chloroplast] + 0.00342562 prot_P56779 [chloroplast] + 0.00150243 prot_P56781 [chloroplast] + 0.0025454 prot_P56782 [chloroplast] + 0.00239724 prot_P56790 [chloroplast] + 0.00163125 prot_P60129 [chloroplast] + 0.00139477 prot_P61839 [chloroplast] + 0.00161446 prot_P62095 [chloroplast] + 0.00152104 prot_P62100 [chloroplast] + 0.00138054 prot_P62109 [chloroplast] + 0.00172321 prot_P62113 [chloroplast] -> O2, oxygen [chloroplast] + 4 H+, proton [thylakoidLumen] + 2 Plastoquinol-9 [chloroplast]
   Genes: ATZin9_CG10440 and ATZin9_CG10800 and ATZin9_CG10930 and ATZin9_CG11200 and AtCg00070 and AtCg00080 and AtCg00220 and AtCg00270 and AtCg00300 and AtCg00550 and AtCg00560 and AtCg00570 and AtCg00580 and AtCg00690 and AtCg00700 and ATZin9_1G15510 and ATZin9_1G42340 and ATZin9_1G59980 and ATZin9_1G70640 and ATZin9_2G15290 and ATZin9_2G30920 and ATZin9_3G30300 and ATZin9_3G46220 and ATZin9_4G14790
   KEGG R09503; MetaNetX MNXR112923

1068. photosystem II (PSII_h_EXP_608), EC 1.10.3.9
   2 H2O, water [chloroplast] + 4 H+, proton [chloroplast] + 4 Photon [chloroplast] + 2 Plastoquinone-9 [chloroplast] + 0.00585607 prot_G00178 [chloroplast] + 0.00847227 prot_G00239 [chloroplast] + 0.0043989 prot_G00309 [chloroplast] + 0.00851752 prot_G00338 [chloroplast] + 0.00354605 prot_G00453 [chloroplast] + 0.00411388 prot_G00557 [chloroplast] + 0.0105954 prot_G00719 [chloroplast] + 0.00334461 prot_G00950 [chloroplast] + 0.00747528 prot_G00967 [chloroplast] + 0.0230915 prot_G01582 [chloroplast] + 0.0118793 prot_G01639 [chloroplast] + 0.0033811 prot_G01681 [chloroplast] + 0.0170967 prot_G01684 [chloroplast] + 0.0144323 prot_P56761 [chloroplast] + 0.00342562 prot_P56779 [chloroplast] + 0.00150243 prot_P56781 [chloroplast] + 0.0025454 prot_P56782 [chloroplast] + 0.00239724 prot_P56790 [chloroplast] + 0.00163125 prot_P60129 [chloroplast] + 0.00139477 prot_P61839 [chloroplast] + 0.00161446 prot_P62095 [chloroplast] + 0.00152104 prot_P62100 [chloroplast] + 0.00138054 prot_P62109 [chloroplast] + 0.00172321 prot_P62113 [chloroplast] -> O2, oxygen [chloroplast] + 4 H+, proton [thylakoidLumen] + 2 Plastoquinol-9 [chloroplast]
   Genes: ATZin9_CG10440 and ATZin9_CG10790 and ATZin9_CG10940 and ATZin9_CG11200 and AtCg00070 and AtCg00080 and AtCg00220 and AtCg00270 and AtCg00300 and AtCg00550 and AtCg00560 and AtCg00570 and AtCg00580 and AtCg00690 and AtCg00700 and ATZin9_1G15510 and ATZin9_1G42340 and ATZin9_1G59980 and ATZin9_1G70640 and ATZin9_2G15290 and ATZin9_2G30920 and ATZin9_3G30300 and ATZin9_3G46220 and ATZin9_4G14790
   KEGG R09503; MetaNetX MNXR112923

1069. photosystem II (PSII_h_EXP_609), EC 1.10.3.9
   2 H2O, water [chloroplast] + 4 H+, proton [chloroplast] + 4 Photon [chloroplast] + 2 Plastoquinone-9 [chloroplast] + 0.00585607 prot_G00178 [chloroplast] + 0.00847227 prot_G00239 [chloroplast] + 0.0043989 prot_G00309 [chloroplast] + 0.00851752 prot_G00338 [chloroplast] + 0.00354605 prot_G00453 [chloroplast] + 0.00411388 prot_G00557 [chloroplast] + 0.0105954 prot_G00719 [chloroplast] + 0.00334461 prot_G00950 [chloroplast] + 0.00747528 prot_G00967 [chloroplast] + 0.0230915 prot_G01582 [chloroplast] + 0.0033811 prot_G01628 [chloroplast] + 0.0118793 prot_G01629 [chloroplast] + 0.0170967 prot_G01663 [chloroplast] + 0.0144323 prot_P56761 [chloroplast] + 0.00342562 prot_P56779 [chloroplast] + 0.00150243 prot_P56781 [chloroplast] + 0.0025454 prot_P56782 [chloroplast] + 0.00239724 prot_P56790 [chloroplast] + 0.00163125 prot_P60129 [chloroplast] + 0.00139477 prot_P61839 [chloroplast] + 0.00161446 prot_P62095 [chloroplast] + 0.00152104 prot_P62100 [chloroplast] + 0.00138054 prot_P62109 [chloroplast] + 0.00172321 prot_P62113 [chloroplast] -> O2, oxygen [chloroplast] + 4 H+, proton [thylakoidLumen] + 2 Plastoquinol-9 [chloroplast]
   Genes: ATZin9_CG10440 and ATZin9_CG10860 and ATZin9_CG10870 and ATZin9_CG11140 and AtCg00070 and AtCg00080 and AtCg00220 and AtCg00270 and AtCg00300 and AtCg00550 and AtCg00560 and AtCg00570 and AtCg00580 and AtCg00690 and AtCg00700 and ATZin9_1G15510 and ATZin9_1G42340 and ATZin9_1G59980 and ATZin9_1G70640 and ATZin9_2G15290 and ATZin9_2G30920 and ATZin9_3G30300 and ATZin9_3G46220 and ATZin9_4G14790
   KEGG R09503; MetaNetX MNXR112923

1070. photosystem II (PSII_h_EXP_61), EC 1.10.3.9
   2 H2O, water [chloroplast] + 4 H+, proton [chloroplast] + 4 Photon [chloroplast] + 2 Plastoquinone-9 [chloroplast] + 0.00585607 prot_G00178 [chloroplast] + 0.00847227 prot_G00239 [chloroplast] + 0.0043989 prot_G00309 [chloroplast] + 0.00851752 prot_G00338 [chloroplast] + 0.00354605 prot_G00453 [chloroplast] + 0.00411388 prot_G00557 [chloroplast] + 0.00334461 prot_G00950 [chloroplast] + 0.00721216 prot_G01160 [chloroplast] + 0.0106338 prot_G01351 [chloroplast] + 0.0230915 prot_G01582 [chloroplast] + 0.0033811 prot_G01628 [chloroplast] + 0.0118793 prot_G01629 [chloroplast] + 0.0170967 prot_G01689 [chloroplast] + 0.0144323 prot_P56761 [chloroplast] + 0.00342562 prot_P56779 [chloroplast] + 0.00150243 prot_P56781 [chloroplast] + 0.0025454 prot_P56782 [chloroplast] + 0.00239724 prot_P56790 [chloroplast] + 0.00163125 prot_P60129 [chloroplast] + 0.00139477 prot_P61839 [chloroplast] + 0.00161446 prot_P62095 [chloroplast] + 0.00152104 prot_P62100 [chloroplast] + 0.00138054 prot_P62109 [chloroplast] + 0.00172321 prot_P62113 [chloroplast] -> O2, oxygen [chloroplast] + 4 H+, proton [thylakoidLumen] + 2 Plastoquinol-9 [chloroplast]
   Genes: ATZin9_CG10320 and ATZin9_CG10440 and ATZin9_CG10870 and ATZin9_CG11140 and AtCg00070 and AtCg00080 and AtCg00220 and AtCg00270 and AtCg00300 and AtCg00550 and AtCg00560 and AtCg00570 and AtCg00580 and AtCg00690 and AtCg00700 and ATZin9_1G15510 and ATZin9_1G42340 and ATZin9_1G59980 and ATZin9_1G70640 and ATZin9_2G15290 and ATZin9_2G30920 and ATZin9_3G30300 and ATZin9_4G28790 and ATZin9_5G64690
   KEGG R09503; MetaNetX MNXR112923

1071. photosystem II (PSII_h_EXP_610), EC 1.10.3.9
   2 H2O, water [chloroplast] + 4 H+, proton [chloroplast] + 4 Photon [chloroplast] + 2 Plastoquinone-9 [chloroplast] + 0.00585607 prot_G00178 [chloroplast] + 0.00847227 prot_G00239 [chloroplast] + 0.0043989 prot_G00309 [chloroplast] + 0.00851752 prot_G00338 [chloroplast] + 0.00354605 prot_G00453 [chloroplast] + 0.00411388 prot_G00557 [chloroplast] + 0.0105954 prot_G00719 [chloroplast] + 0.00334461 prot_G00950 [chloroplast] + 0.00747528 prot_G00967 [chloroplast] + 0.0230915 prot_G01582 [chloroplast] + 0.0033811 prot_G01624 [chloroplast] + 0.0118793 prot_G01629 [chloroplast] + 0.0170967 prot_G01652 [chloroplast] + 0.0144323 prot_P56761 [chloroplast] + 0.00342562 prot_P56779 [chloroplast] + 0.00150243 prot_P56781 [chloroplast] + 0.0025454 prot_P56782 [chloroplast] + 0.00239724 prot_P56790 [chloroplast] + 0.00163125 prot_P60129 [chloroplast] + 0.00139477 prot_P61839 [chloroplast] + 0.00161446 prot_P62095 [chloroplast] + 0.00152104 prot_P62100 [chloroplast] + 0.00138054 prot_P62109 [chloroplast] + 0.00172321 prot_P62113 [chloroplast] -> O2, oxygen [chloroplast] + 4 H+, proton [thylakoidLumen] + 2 Plastoquinol-9 [chloroplast]
   Genes: ATZin9_CG10440 and ATZin9_CG10800 and ATZin9_CG10930 and ATZin9_CG11140 and AtCg00070 and AtCg00080 and AtCg00220 and AtCg00270 and AtCg00300 and AtCg00550 and AtCg00560 and AtCg00570 and AtCg00580 and AtCg00690 and AtCg00700 and ATZin9_1G15510 and ATZin9_1G42340 and ATZin9_1G59980 and ATZin9_1G70640 and ATZin9_2G15290 and ATZin9_2G30920 and ATZin9_3G30300 and ATZin9_3G46220 and ATZin9_4G14790
   KEGG R09503; MetaNetX MNXR112923

1072. photosystem II (PSII_h_EXP_611), EC 1.10.3.9
   2 H2O, water [chloroplast] + 4 H+, proton [chloroplast] + 4 Photon [chloroplast] + 2 Plastoquinone-9 [chloroplast] + 0.00585607 prot_G00178 [chloroplast] + 0.00847227 prot_G00239 [chloroplast] + 0.0043989 prot_G00309 [chloroplast] + 0.00851752 prot_G00338 [chloroplast] + 0.00354605 prot_G00453 [chloroplast] + 0.00411388 prot_G00557 [chloroplast] + 0.0105954 prot_G00719 [chloroplast] + 0.00334461 prot_G00950 [chloroplast] + 0.00747528 prot_G00967 [chloroplast] + 0.0230915 prot_G01582 [chloroplast] + 0.0118793 prot_G01629 [chloroplast] + 0.0033811 prot_G01681 [chloroplast] + 0.0170967 prot_G01684 [chloroplast] + 0.0144323 prot_P56761 [chloroplast] + 0.00342562 prot_P56779 [chloroplast] + 0.00150243 prot_P56781 [chloroplast] + 0.0025454 prot_P56782 [chloroplast] + 0.00239724 prot_P56790 [chloroplast] + 0.00163125 prot_P60129 [chloroplast] + 0.00139477 prot_P61839 [chloroplast] + 0.00161446 prot_P62095 [chloroplast] + 0.00152104 prot_P62100 [chloroplast] + 0.00138054 prot_P62109 [chloroplast] + 0.00172321 prot_P62113 [chloroplast] -> O2, oxygen [chloroplast] + 4 H+, proton [thylakoidLumen] + 2 Plastoquinol-9 [chloroplast]
   Genes: ATZin9_CG10440 and ATZin9_CG10790 and ATZin9_CG10940 and ATZin9_CG11140 and AtCg00070 and AtCg00080 and AtCg00220 and AtCg00270 and AtCg00300 and AtCg00550 and AtCg00560 and AtCg00570 and AtCg00580 and AtCg00690 and AtCg00700 and ATZin9_1G15510 and ATZin9_1G42340 and ATZin9_1G59980 and ATZin9_1G70640 and ATZin9_2G15290 and ATZin9_2G30920 and ATZin9_3G30300 and ATZin9_3G46220 and ATZin9_4G14790
   KEGG R09503; MetaNetX MNXR112923

1073. photosystem II (PSII_h_EXP_612), EC 1.10.3.9
   2 H2O, water [chloroplast] + 4 H+, proton [chloroplast] + 4 Photon [chloroplast] + 2 Plastoquinone-9 [chloroplast] + 0.00585607 prot_G00178 [chloroplast] + 0.00847227 prot_G00239 [chloroplast] + 0.0043989 prot_G00309 [chloroplast] + 0.00851752 prot_G00338 [chloroplast] + 0.00354605 prot_G00453 [chloroplast] + 0.00411388 prot_G00557 [chloroplast] + 0.0105954 prot_G00719 [chloroplast] + 0.00334461 prot_G00950 [chloroplast] + 0.00747528 prot_G00967 [chloroplast] + 0.0230915 prot_G01582 [chloroplast] + 0.0033811 prot_G01624 [chloroplast] + 0.0118793 prot_G01639 [chloroplast] + 0.0170967 prot_G01663 [chloroplast] + 0.0144323 prot_P56761 [chloroplast] + 0.00342562 prot_P56779 [chloroplast] + 0.00150243 prot_P56781 [chloroplast] + 0.0025454 prot_P56782 [chloroplast] + 0.00239724 prot_P56790 [chloroplast] + 0.00163125 prot_P60129 [chloroplast] + 0.00139477 prot_P61839 [chloroplast] + 0.00161446 prot_P62095 [chloroplast] + 0.00152104 prot_P62100 [chloroplast] + 0.00138054 prot_P62109 [chloroplast] + 0.00172321 prot_P62113 [chloroplast] -> O2, oxygen [chloroplast] + 4 H+, proton [thylakoidLumen] + 2 Plastoquinol-9 [chloroplast]
   Genes: ATZin9_CG10440 and ATZin9_CG10800 and ATZin9_CG10860 and ATZin9_CG11200 and AtCg00070 and AtCg00080 and AtCg00220 and AtCg00270 and AtCg00300 and AtCg00550 and AtCg00560 and AtCg00570 and AtCg00580 and AtCg00690 and AtCg00700 and ATZin9_1G15510 and ATZin9_1G42340 and ATZin9_1G59980 and ATZin9_1G70640 and ATZin9_2G15290 and ATZin9_2G30920 and ATZin9_3G30300 and ATZin9_3G46220 and ATZin9_4G14790
   KEGG R09503; MetaNetX MNXR112923

1074. photosystem II (PSII_h_EXP_613), EC 1.10.3.9
   2 H2O, water [chloroplast] + 4 H+, proton [chloroplast] + 4 Photon [chloroplast] + 2 Plastoquinone-9 [chloroplast] + 0.00585607 prot_G00178 [chloroplast] + 0.00847227 prot_G00239 [chloroplast] + 0.0043989 prot_G00309 [chloroplast] + 0.00851752 prot_G00338 [chloroplast] + 0.00354605 prot_G00453 [chloroplast] + 0.00411388 prot_G00557 [chloroplast] + 0.0105954 prot_G00719 [chloroplast] + 0.00334461 prot_G00950 [chloroplast] + 0.00747528 prot_G00967 [chloroplast] + 0.0230915 prot_G01582 [chloroplast] + 0.0033811 prot_G01628 [chloroplast] + 0.0118793 prot_G01639 [chloroplast] + 0.0170967 prot_G01684 [chloroplast] + 0.0144323 prot_P56761 [chloroplast] + 0.00342562 prot_P56779 [chloroplast] + 0.00150243 prot_P56781 [chloroplast] + 0.0025454 prot_P56782 [chloroplast] + 0.00239724 prot_P56790 [chloroplast] + 0.00163125 prot_P60129 [chloroplast] + 0.00139477 prot_P61839 [chloroplast] + 0.00161446 prot_P62095 [chloroplast] + 0.00152104 prot_P62100 [chloroplast] + 0.00138054 prot_P62109 [chloroplast] + 0.00172321 prot_P62113 [chloroplast] -> O2, oxygen [chloroplast] + 4 H+, proton [thylakoidLumen] + 2 Plastoquinol-9 [chloroplast]
   Genes: ATZin9_CG10440 and ATZin9_CG10790 and ATZin9_CG10870 and ATZin9_CG11200 and AtCg00070 and AtCg00080 and AtCg00220 and AtCg00270 and AtCg00300 and AtCg00550 and AtCg00560 and AtCg00570 and AtCg00580 and AtCg00690 and AtCg00700 and ATZin9_1G15510 and ATZin9_1G42340 and ATZin9_1G59980 and ATZin9_1G70640 and ATZin9_2G15290 and ATZin9_2G30920 and ATZin9_3G30300 and ATZin9_3G46220 and ATZin9_4G14790
   KEGG R09503; MetaNetX MNXR112923

1075. photosystem II (PSII_h_EXP_614), EC 1.10.3.9
   2 H2O, water [chloroplast] + 4 H+, proton [chloroplast] + 4 Photon [chloroplast] + 2 Plastoquinone-9 [chloroplast] + 0.00585607 prot_G00178 [chloroplast] + 0.00847227 prot_G00239 [chloroplast] + 0.0043989 prot_G00309 [chloroplast] + 0.00851752 prot_G00338 [chloroplast] + 0.00354605 prot_G00453 [chloroplast] + 0.00411388 prot_G00557 [chloroplast] + 0.0105954 prot_G00719 [chloroplast] + 0.00334461 prot_G00950 [chloroplast] + 0.00747528 prot_G00967 [chloroplast] + 0.0118793 prot_G01639 [chloroplast] + 0.0170967 prot_G01652 [chloroplast] + 0.0033811 prot_G01681 [chloroplast] + 0.0254697 prot_G01688 [chloroplast] + 0.0144323 prot_P56761 [chloroplast] + 0.00342562 prot_P56779 [chloroplast] + 0.00150243 prot_P56781 [chloroplast] + 0.0025454 prot_P56782 [chloroplast] + 0.00239724 prot_P56790 [chloroplast] + 0.00163125 prot_P60129 [chloroplast] + 0.00139477 prot_P61839 [chloroplast] + 0.00161446 prot_P62095 [chloroplast] + 0.00152104 prot_P62100 [chloroplast] + 0.00138054 prot_P62109 [chloroplast] + 0.00172321 prot_P62113 [chloroplast] -> O2, oxygen [chloroplast] + 4 H+, proton [thylakoidLumen] + 2 Plastoquinol-9 [chloroplast]
   Genes: ATZin9_CG10200 and ATZin9_CG10930 and ATZin9_CG10940 and ATZin9_CG11200 and AtCg00070 and AtCg00080 and AtCg00220 and AtCg00270 and AtCg00300 and AtCg00550 and AtCg00560 and AtCg00570 and AtCg00580 and AtCg00690 and AtCg00700 and ATZin9_1G15510 and ATZin9_1G42340 and ATZin9_1G59980 and ATZin9_1G70640 and ATZin9_2G15290 and ATZin9_2G30920 and ATZin9_3G30300 and ATZin9_3G46220 and ATZin9_4G14790
   KEGG R09503; MetaNetX MNXR112923

1076. photosystem II (PSII_h_EXP_615), EC 1.10.3.9
   2 H2O, water [chloroplast] + 4 H+, proton [chloroplast] + 4 Photon [chloroplast] + 2 Plastoquinone-9 [chloroplast] + 0.00585607 prot_G00178 [chloroplast] + 0.00847227 prot_G00239 [chloroplast] + 0.0043989 prot_G00309 [chloroplast] + 0.00851752 prot_G00338 [chloroplast] + 0.00354605 prot_G00453 [chloroplast] + 0.00411388 prot_G00557 [chloroplast] + 0.0105954 prot_G00719 [chloroplast] + 0.00334461 prot_G00950 [chloroplast] + 0.00747528 prot_G00967 [chloroplast] + 0.0230915 prot_G01582 [chloroplast] + 0.0033811 prot_G01624 [chloroplast] + 0.0118793 prot_G01629 [chloroplast] + 0.0170967 prot_G01663 [chloroplast] + 0.0144323 prot_P56761 [chloroplast] + 0.00342562 prot_P56779 [chloroplast] + 0.00150243 prot_P56781 [chloroplast] + 0.0025454 prot_P56782 [chloroplast] + 0.00239724 prot_P56790 [chloroplast] + 0.00163125 prot_P60129 [chloroplast] + 0.00139477 prot_P61839 [chloroplast] + 0.00161446 prot_P62095 [chloroplast] + 0.00152104 prot_P62100 [chloroplast] + 0.00138054 prot_P62109 [chloroplast] + 0.00172321 prot_P62113 [chloroplast] -> O2, oxygen [chloroplast] + 4 H+, proton [thylakoidLumen] + 2 Plastoquinol-9 [chloroplast]
   Genes: ATZin9_CG10440 and ATZin9_CG10800 and ATZin9_CG10860 and ATZin9_CG11140 and AtCg00070 and AtCg00080 and AtCg00220 and AtCg00270 and AtCg00300 and AtCg00550 and AtCg00560 and AtCg00570 and AtCg00580 and AtCg00690 and AtCg00700 and ATZin9_1G15510 and ATZin9_1G42340 and ATZin9_1G59980 and ATZin9_1G70640 and ATZin9_2G15290 and ATZin9_2G30920 and ATZin9_3G30300 and ATZin9_3G46220 and ATZin9_4G14790
   KEGG R09503; MetaNetX MNXR112923

1077. photosystem II (PSII_h_EXP_616), EC 1.10.3.9
   2 H2O, water [chloroplast] + 4 H+, proton [chloroplast] + 4 Photon [chloroplast] + 2 Plastoquinone-9 [chloroplast] + 0.00585607 prot_G00178 [chloroplast] + 0.00847227 prot_G00239 [chloroplast] + 0.0043989 prot_G00309 [chloroplast] + 0.00851752 prot_G00338 [chloroplast] + 0.00354605 prot_G00453 [chloroplast] + 0.00411388 prot_G00557 [chloroplast] + 0.0105954 prot_G00719 [chloroplast] + 0.00334461 prot_G00950 [chloroplast] + 0.00747528 prot_G00967 [chloroplast] + 0.0230915 prot_G01582 [chloroplast] + 0.0033811 prot_G01628 [chloroplast] + 0.0118793 prot_G01629 [chloroplast] + 0.0170967 prot_G01684 [chloroplast] + 0.0144323 prot_P56761 [chloroplast] + 0.00342562 prot_P56779 [chloroplast] + 0.00150243 prot_P56781 [chloroplast] + 0.0025454 prot_P56782 [chloroplast] + 0.00239724 prot_P56790 [chloroplast] + 0.00163125 prot_P60129 [chloroplast] + 0.00139477 prot_P61839 [chloroplast] + 0.00161446 prot_P62095 [chloroplast] + 0.00152104 prot_P62100 [chloroplast] + 0.00138054 prot_P62109 [chloroplast] + 0.00172321 prot_P62113 [chloroplast] -> O2, oxygen [chloroplast] + 4 H+, proton [thylakoidLumen] + 2 Plastoquinol-9 [chloroplast]
   Genes: ATZin9_CG10440 and ATZin9_CG10790 and ATZin9_CG10870 and ATZin9_CG11140 and AtCg00070 and AtCg00080 and AtCg00220 and AtCg00270 and AtCg00300 and AtCg00550 and AtCg00560 and AtCg00570 and AtCg00580 and AtCg00690 and AtCg00700 and ATZin9_1G15510 and ATZin9_1G42340 and ATZin9_1G59980 and ATZin9_1G70640 and ATZin9_2G15290 and ATZin9_2G30920 and ATZin9_3G30300 and ATZin9_3G46220 and ATZin9_4G14790
   KEGG R09503; MetaNetX MNXR112923

1078. photosystem II (PSII_h_EXP_617), EC 1.10.3.9
   2 H2O, water [chloroplast] + 4 H+, proton [chloroplast] + 4 Photon [chloroplast] + 2 Plastoquinone-9 [chloroplast] + 0.00585607 prot_G00178 [chloroplast] + 0.00847227 prot_G00239 [chloroplast] + 0.0043989 prot_G00309 [chloroplast] + 0.00851752 prot_G00338 [chloroplast] + 0.00354605 prot_G00453 [chloroplast] + 0.00411388 prot_G00557 [chloroplast] + 0.0105954 prot_G00719 [chloroplast] + 0.00334461 prot_G00950 [chloroplast] + 0.00747528 prot_G00967 [chloroplast] + 0.0230915 prot_G01582 [chloroplast] + 0.0033811 prot_G01624 [chloroplast] + 0.0118793 prot_G01639 [chloroplast] + 0.0170967 prot_G01684 [chloroplast] + 0.0144323 prot_P56761 [chloroplast] + 0.00342562 prot_P56779 [chloroplast] + 0.00150243 prot_P56781 [chloroplast] + 0.0025454 prot_P56782 [chloroplast] + 0.00239724 prot_P56790 [chloroplast] + 0.00163125 prot_P60129 [chloroplast] + 0.00139477 prot_P61839 [chloroplast] + 0.00161446 prot_P62095 [chloroplast] + 0.00152104 prot_P62100 [chloroplast] + 0.00138054 prot_P62109 [chloroplast] + 0.00172321 prot_P62113 [chloroplast] -> O2, oxygen [chloroplast] + 4 H+, proton [thylakoidLumen] + 2 Plastoquinol-9 [chloroplast]
   Genes: ATZin9_CG10440 and ATZin9_CG10790 and ATZin9_CG10800 and ATZin9_CG11200 and AtCg00070 and AtCg00080 and AtCg00220 and AtCg00270 and AtCg00300 and AtCg00550 and AtCg00560 and AtCg00570 and AtCg00580 and AtCg00690 and AtCg00700 and ATZin9_1G15510 and ATZin9_1G42340 and ATZin9_1G59980 and ATZin9_1G70640 and ATZin9_2G15290 and ATZin9_2G30920 and ATZin9_3G30300 and ATZin9_3G46220 and ATZin9_4G14790
   KEGG R09503; MetaNetX MNXR112923

1079. photosystem II (PSII_h_EXP_618), EC 1.10.3.9
   2 H2O, water [chloroplast] + 4 H+, proton [chloroplast] + 4 Photon [chloroplast] + 2 Plastoquinone-9 [chloroplast] + 0.00585607 prot_G00178 [chloroplast] + 0.00847227 prot_G00239 [chloroplast] + 0.0043989 prot_G00309 [chloroplast] + 0.00851752 prot_G00338 [chloroplast] + 0.00354605 prot_G00453 [chloroplast] + 0.00411388 prot_G00557 [chloroplast] + 0.0105954 prot_G00719 [chloroplast] + 0.00334461 prot_G00950 [chloroplast] + 0.00747528 prot_G00967 [chloroplast] + 0.0118793 prot_G01629 [chloroplast] + 0.0170967 prot_G01652 [chloroplast] + 0.0033811 prot_G01681 [chloroplast] + 0.0254697 prot_G01688 [chloroplast] + 0.0144323 prot_P56761 [chloroplast] + 0.00342562 prot_P56779 [chloroplast] + 0.00150243 prot_P56781 [chloroplast] + 0.0025454 prot_P56782 [chloroplast] + 0.00239724 prot_P56790 [chloroplast] + 0.00163125 prot_P60129 [chloroplast] + 0.00139477 prot_P61839 [chloroplast] + 0.00161446 prot_P62095 [chloroplast] + 0.00152104 prot_P62100 [chloroplast] + 0.00138054 prot_P62109 [chloroplast] + 0.00172321 prot_P62113 [chloroplast] -> O2, oxygen [chloroplast] + 4 H+, proton [thylakoidLumen] + 2 Plastoquinol-9 [chloroplast]
   Genes: ATZin9_CG10200 and ATZin9_CG10930 and ATZin9_CG10940 and ATZin9_CG11140 and AtCg00070 and AtCg00080 and AtCg00220 and AtCg00270 and AtCg00300 and AtCg00550 and AtCg00560 and AtCg00570 and AtCg00580 and AtCg00690 and AtCg00700 and ATZin9_1G15510 and ATZin9_1G42340 and ATZin9_1G59980 and ATZin9_1G70640 and ATZin9_2G15290 and ATZin9_2G30920 and ATZin9_3G30300 and ATZin9_3G46220 and ATZin9_4G14790
   KEGG R09503; MetaNetX MNXR112923

1080. photosystem II (PSII_h_EXP_619), EC 1.10.3.9
   2 H2O, water [chloroplast] + 4 H+, proton [chloroplast] + 4 Photon [chloroplast] + 2 Plastoquinone-9 [chloroplast] + 0.00585607 prot_G00178 [chloroplast] + 0.00847227 prot_G00239 [chloroplast] + 0.0043989 prot_G00309 [chloroplast] + 0.00851752 prot_G00338 [chloroplast] + 0.00354605 prot_G00453 [chloroplast] + 0.00411388 prot_G00557 [chloroplast] + 0.0105954 prot_G00719 [chloroplast] + 0.00334461 prot_G00950 [chloroplast] + 0.00747528 prot_G00967 [chloroplast] + 0.0033811 prot_G01628 [chloroplast] + 0.0118793 prot_G01639 [chloroplast] + 0.0170967 prot_G01652 [chloroplast] + 0.0254697 prot_G01688 [chloroplast] + 0.0144323 prot_P56761 [chloroplast] + 0.00342562 prot_P56779 [chloroplast] + 0.00150243 prot_P56781 [chloroplast] + 0.0025454 prot_P56782 [chloroplast] + 0.00239724 prot_P56790 [chloroplast] + 0.00163125 prot_P60129 [chloroplast] + 0.00139477 prot_P61839 [chloroplast] + 0.00161446 prot_P62095 [chloroplast] + 0.00152104 prot_P62100 [chloroplast] + 0.00138054 prot_P62109 [chloroplast] + 0.00172321 prot_P62113 [chloroplast] -> O2, oxygen [chloroplast] + 4 H+, proton [thylakoidLumen] + 2 Plastoquinol-9 [chloroplast]
   Genes: ATZin9_CG10200 and ATZin9_CG10870 and ATZin9_CG10930 and ATZin9_CG11200 and AtCg00070 and AtCg00080 and AtCg00220 and AtCg00270 and AtCg00300 and AtCg00550 and AtCg00560 and AtCg00570 and AtCg00580 and AtCg00690 and AtCg00700 and ATZin9_1G15510 and ATZin9_1G42340 and ATZin9_1G59980 and ATZin9_1G70640 and ATZin9_2G15290 and ATZin9_2G30920 and ATZin9_3G30300 and ATZin9_3G46220 and ATZin9_4G14790
   KEGG R09503; MetaNetX MNXR112923

1081. photosystem II (PSII_h_EXP_62), EC 1.10.3.9
   2 H2O, water [chloroplast] + 4 H+, proton [chloroplast] + 4 Photon [chloroplast] + 2 Plastoquinone-9 [chloroplast] + 0.00585607 prot_G00178 [chloroplast] + 0.00847227 prot_G00239 [chloroplast] + 0.0043989 prot_G00309 [chloroplast] + 0.00851752 prot_G00338 [chloroplast] + 0.00354605 prot_G00453 [chloroplast] + 0.00411388 prot_G00557 [chloroplast] + 0.00334461 prot_G00950 [chloroplast] + 0.00721216 prot_G01160 [chloroplast] + 0.0106338 prot_G01351 [chloroplast] + 0.0230915 prot_G01582 [chloroplast] + 0.0118793 prot_G01639 [chloroplast] + 0.0033811 prot_G01668 [chloroplast] + 0.0170967 prot_G01684 [chloroplast] + 0.0144323 prot_P56761 [chloroplast] + 0.00342562 prot_P56779 [chloroplast] + 0.00150243 prot_P56781 [chloroplast] + 0.0025454 prot_P56782 [chloroplast] + 0.00239724 prot_P56790 [chloroplast] + 0.00163125 prot_P60129 [chloroplast] + 0.00139477 prot_P61839 [chloroplast] + 0.00161446 prot_P62095 [chloroplast] + 0.00152104 prot_P62100 [chloroplast] + 0.00138054 prot_P62109 [chloroplast] + 0.00172321 prot_P62113 [chloroplast] -> O2, oxygen [chloroplast] + 4 H+, proton [thylakoidLumen] + 2 Plastoquinol-9 [chloroplast]
   Genes: ATZin9_CG10330 and ATZin9_CG10440 and ATZin9_CG10790 and ATZin9_CG11200 and AtCg00070 and AtCg00080 and AtCg00220 and AtCg00270 and AtCg00300 and AtCg00550 and AtCg00560 and AtCg00570 and AtCg00580 and AtCg00690 and AtCg00700 and ATZin9_1G15510 and ATZin9_1G42340 and ATZin9_1G59980 and ATZin9_1G70640 and ATZin9_2G15290 and ATZin9_2G30920 and ATZin9_3G30300 and ATZin9_4G28790 and ATZin9_5G64690
   KEGG R09503; MetaNetX MNXR112923

1082. photosystem II (PSII_h_EXP_620), EC 1.10.3.9
   2 H2O, water [chloroplast] + 4 H+, proton [chloroplast] + 4 Photon [chloroplast] + 2 Plastoquinone-9 [chloroplast] + 0.00585607 prot_G00178 [chloroplast] + 0.00847227 prot_G00239 [chloroplast] + 0.0043989 prot_G00309 [chloroplast] + 0.00851752 prot_G00338 [chloroplast] + 0.00354605 prot_G00453 [chloroplast] + 0.00411388 prot_G00557 [chloroplast] + 0.0105954 prot_G00719 [chloroplast] + 0.00334461 prot_G00950 [chloroplast] + 0.00747528 prot_G00967 [chloroplast] + 0.0118793 prot_G01639 [chloroplast] + 0.0170967 prot_G01663 [chloroplast] + 0.0033811 prot_G01681 [chloroplast] + 0.0254697 prot_G01688 [chloroplast] + 0.0144323 prot_P56761 [chloroplast] + 0.00342562 prot_P56779 [chloroplast] + 0.00150243 prot_P56781 [chloroplast] + 0.0025454 prot_P56782 [chloroplast] + 0.00239724 prot_P56790 [chloroplast] + 0.00163125 prot_P60129 [chloroplast] + 0.00139477 prot_P61839 [chloroplast] + 0.00161446 prot_P62095 [chloroplast] + 0.00152104 prot_P62100 [chloroplast] + 0.00138054 prot_P62109 [chloroplast] + 0.00172321 prot_P62113 [chloroplast] -> O2, oxygen [chloroplast] + 4 H+, proton [thylakoidLumen] + 2 Plastoquinol-9 [chloroplast]
   Genes: ATZin9_CG10200 and ATZin9_CG10860 and ATZin9_CG10940 and ATZin9_CG11200 and AtCg00070 and AtCg00080 and AtCg00220 and AtCg00270 and AtCg00300 and AtCg00550 and AtCg00560 and AtCg00570 and AtCg00580 and AtCg00690 and AtCg00700 and ATZin9_1G15510 and ATZin9_1G42340 and ATZin9_1G59980 and ATZin9_1G70640 and ATZin9_2G15290 and ATZin9_2G30920 and ATZin9_3G30300 and ATZin9_3G46220 and ATZin9_4G14790
   KEGG R09503; MetaNetX MNXR112923

1083. photosystem II (PSII_h_EXP_621), EC 1.10.3.9
   2 H2O, water [chloroplast] + 4 H+, proton [chloroplast] + 4 Photon [chloroplast] + 2 Plastoquinone-9 [chloroplast] + 0.00585607 prot_G00178 [chloroplast] + 0.00847227 prot_G00239 [chloroplast] + 0.0043989 prot_G00309 [chloroplast] + 0.00851752 prot_G00338 [chloroplast] + 0.00354605 prot_G00453 [chloroplast] + 0.00411388 prot_G00557 [chloroplast] + 0.0105954 prot_G00719 [chloroplast] + 0.00334461 prot_G00950 [chloroplast] + 0.00747528 prot_G00967 [chloroplast] + 0.0230915 prot_G01582 [chloroplast] + 0.0033811 prot_G01624 [chloroplast] + 0.0118793 prot_G01629 [chloroplast] + 0.0170967 prot_G01684 [chloroplast] + 0.0144323 prot_P56761 [chloroplast] + 0.00342562 prot_P56779 [chloroplast] + 0.00150243 prot_P56781 [chloroplast] + 0.0025454 prot_P56782 [chloroplast] + 0.00239724 prot_P56790 [chloroplast] + 0.00163125 prot_P60129 [chloroplast] + 0.00139477 prot_P61839 [chloroplast] + 0.00161446 prot_P62095 [chloroplast] + 0.00152104 prot_P62100 [chloroplast] + 0.00138054 prot_P62109 [chloroplast] + 0.00172321 prot_P62113 [chloroplast] -> O2, oxygen [chloroplast] + 4 H+, proton [thylakoidLumen] + 2 Plastoquinol-9 [chloroplast]
   Genes: ATZin9_CG10440 and ATZin9_CG10790 and ATZin9_CG10800 and ATZin9_CG11140 and AtCg00070 and AtCg00080 and AtCg00220 and AtCg00270 and AtCg00300 and AtCg00550 and AtCg00560 and AtCg00570 and AtCg00580 and AtCg00690 and AtCg00700 and ATZin9_1G15510 and ATZin9_1G42340 and ATZin9_1G59980 and ATZin9_1G70640 and ATZin9_2G15290 and ATZin9_2G30920 and ATZin9_3G30300 and ATZin9_3G46220 and ATZin9_4G14790
   KEGG R09503; MetaNetX MNXR112923

1084. photosystem II (PSII_h_EXP_622), EC 1.10.3.9
   2 H2O, water [chloroplast] + 4 H+, proton [chloroplast] + 4 Photon [chloroplast] + 2 Plastoquinone-9 [chloroplast] + 0.00585607 prot_G00178 [chloroplast] + 0.00847227 prot_G00239 [chloroplast] + 0.0043989 prot_G00309 [chloroplast] + 0.00851752 prot_G00338 [chloroplast] + 0.00354605 prot_G00453 [chloroplast] + 0.00411388 prot_G00557 [chloroplast] + 0.0105954 prot_G00719 [chloroplast] + 0.00334461 prot_G00950 [chloroplast] + 0.00747528 prot_G00967 [chloroplast] + 0.0033811 prot_G01628 [chloroplast] + 0.0118793 prot_G01629 [chloroplast] + 0.0170967 prot_G01652 [chloroplast] + 0.0254697 prot_G01688 [chloroplast] + 0.0144323 prot_P56761 [chloroplast] + 0.00342562 prot_P56779 [chloroplast] + 0.00150243 prot_P56781 [chloroplast] + 0.0025454 prot_P56782 [chloroplast] + 0.00239724 prot_P56790 [chloroplast] + 0.00163125 prot_P60129 [chloroplast] + 0.00139477 prot_P61839 [chloroplast] + 0.00161446 prot_P62095 [chloroplast] + 0.00152104 prot_P62100 [chloroplast] + 0.00138054 prot_P62109 [chloroplast] + 0.00172321 prot_P62113 [chloroplast] -> O2, oxygen [chloroplast] + 4 H+, proton [thylakoidLumen] + 2 Plastoquinol-9 [chloroplast]
   Genes: ATZin9_CG10200 and ATZin9_CG10870 and ATZin9_CG10930 and ATZin9_CG11140 and AtCg00070 and AtCg00080 and AtCg00220 and AtCg00270 and AtCg00300 and AtCg00550 and AtCg00560 and AtCg00570 and AtCg00580 and AtCg00690 and AtCg00700 and ATZin9_1G15510 and ATZin9_1G42340 and ATZin9_1G59980 and ATZin9_1G70640 and ATZin9_2G15290 and ATZin9_2G30920 and ATZin9_3G30300 and ATZin9_3G46220 and ATZin9_4G14790
   KEGG R09503; MetaNetX MNXR112923

1085. photosystem II (PSII_h_EXP_623), EC 1.10.3.9
   2 H2O, water [chloroplast] + 4 H+, proton [chloroplast] + 4 Photon [chloroplast] + 2 Plastoquinone-9 [chloroplast] + 0.00585607 prot_G00178 [chloroplast] + 0.00847227 prot_G00239 [chloroplast] + 0.0043989 prot_G00309 [chloroplast] + 0.00851752 prot_G00338 [chloroplast] + 0.00354605 prot_G00453 [chloroplast] + 0.00411388 prot_G00557 [chloroplast] + 0.0105954 prot_G00719 [chloroplast] + 0.00334461 prot_G00950 [chloroplast] + 0.00747528 prot_G00967 [chloroplast] + 0.0118793 prot_G01629 [chloroplast] + 0.0170967 prot_G01663 [chloroplast] + 0.0033811 prot_G01681 [chloroplast] + 0.0254697 prot_G01688 [chloroplast] + 0.0144323 prot_P56761 [chloroplast] + 0.00342562 prot_P56779 [chloroplast] + 0.00150243 prot_P56781 [chloroplast] + 0.0025454 prot_P56782 [chloroplast] + 0.00239724 prot_P56790 [chloroplast] + 0.00163125 prot_P60129 [chloroplast] + 0.00139477 prot_P61839 [chloroplast] + 0.00161446 prot_P62095 [chloroplast] + 0.00152104 prot_P62100 [chloroplast] + 0.00138054 prot_P62109 [chloroplast] + 0.00172321 prot_P62113 [chloroplast] -> O2, oxygen [chloroplast] + 4 H+, proton [thylakoidLumen] + 2 Plastoquinol-9 [chloroplast]
   Genes: ATZin9_CG10200 and ATZin9_CG10860 and ATZin9_CG10940 and ATZin9_CG11140 and AtCg00070 and AtCg00080 and AtCg00220 and AtCg00270 and AtCg00300 and AtCg00550 and AtCg00560 and AtCg00570 and AtCg00580 and AtCg00690 and AtCg00700 and ATZin9_1G15510 and ATZin9_1G42340 and ATZin9_1G59980 and ATZin9_1G70640 and ATZin9_2G15290 and ATZin9_2G30920 and ATZin9_3G30300 and ATZin9_3G46220 and ATZin9_4G14790
   KEGG R09503; MetaNetX MNXR112923

1086. photosystem II (PSII_h_EXP_624), EC 1.10.3.9
   2 H2O, water [chloroplast] + 4 H+, proton [chloroplast] + 4 Photon [chloroplast] + 2 Plastoquinone-9 [chloroplast] + 0.00585607 prot_G00178 [chloroplast] + 0.00847227 prot_G00239 [chloroplast] + 0.0043989 prot_G00309 [chloroplast] + 0.00851752 prot_G00338 [chloroplast] + 0.00354605 prot_G00453 [chloroplast] + 0.00411388 prot_G00557 [chloroplast] + 0.0105954 prot_G00719 [chloroplast] + 0.00334461 prot_G00950 [chloroplast] + 0.00747528 prot_G00967 [chloroplast] + 0.0033811 prot_G01628 [chloroplast] + 0.0118793 prot_G01639 [chloroplast] + 0.0170967 prot_G01663 [chloroplast] + 0.0254697 prot_G01688 [chloroplast] + 0.0144323 prot_P56761 [chloroplast] + 0.00342562 prot_P56779 [chloroplast] + 0.00150243 prot_P56781 [chloroplast] + 0.0025454 prot_P56782 [chloroplast] + 0.00239724 prot_P56790 [chloroplast] + 0.00163125 prot_P60129 [chloroplast] + 0.00139477 prot_P61839 [chloroplast] + 0.00161446 prot_P62095 [chloroplast] + 0.00152104 prot_P62100 [chloroplast] + 0.00138054 prot_P62109 [chloroplast] + 0.00172321 prot_P62113 [chloroplast] -> O2, oxygen [chloroplast] + 4 H+, proton [thylakoidLumen] + 2 Plastoquinol-9 [chloroplast]
   Genes: ATZin9_CG10200 and ATZin9_CG10860 and ATZin9_CG10870 and ATZin9_CG11200 and AtCg00070 and AtCg00080 and AtCg00220 and AtCg00270 and AtCg00300 and AtCg00550 and AtCg00560 and AtCg00570 and AtCg00580 and AtCg00690 and AtCg00700 and ATZin9_1G15510 and ATZin9_1G42340 and ATZin9_1G59980 and ATZin9_1G70640 and ATZin9_2G15290 and ATZin9_2G30920 and ATZin9_3G30300 and ATZin9_3G46220 and ATZin9_4G14790
   KEGG R09503; MetaNetX MNXR112923

1087. photosystem II (PSII_h_EXP_625), EC 1.10.3.9
   2 H2O, water [chloroplast] + 4 H+, proton [chloroplast] + 4 Photon [chloroplast] + 2 Plastoquinone-9 [chloroplast] + 0.00585607 prot_G00178 [chloroplast] + 0.00847227 prot_G00239 [chloroplast] + 0.0043989 prot_G00309 [chloroplast] + 0.00851752 prot_G00338 [chloroplast] + 0.00354605 prot_G00453 [chloroplast] + 0.00411388 prot_G00557 [chloroplast] + 0.0105954 prot_G00719 [chloroplast] + 0.00334461 prot_G00950 [chloroplast] + 0.00747528 prot_G00967 [chloroplast] + 0.0033811 prot_G01624 [chloroplast] + 0.0118793 prot_G01639 [chloroplast] + 0.0170967 prot_G01652 [chloroplast] + 0.0254697 prot_G01688 [chloroplast] + 0.0144323 prot_P56761 [chloroplast] + 0.00342562 prot_P56779 [chloroplast] + 0.00150243 prot_P56781 [chloroplast] + 0.0025454 prot_P56782 [chloroplast] + 0.00239724 prot_P56790 [chloroplast] + 0.00163125 prot_P60129 [chloroplast] + 0.00139477 prot_P61839 [chloroplast] + 0.00161446 prot_P62095 [chloroplast] + 0.00152104 prot_P62100 [chloroplast] + 0.00138054 prot_P62109 [chloroplast] + 0.00172321 prot_P62113 [chloroplast] -> O2, oxygen [chloroplast] + 4 H+, proton [thylakoidLumen] + 2 Plastoquinol-9 [chloroplast]
   Genes: ATZin9_CG10200 and ATZin9_CG10800 and ATZin9_CG10930 and ATZin9_CG11200 and AtCg00070 and AtCg00080 and AtCg00220 and AtCg00270 and AtCg00300 and AtCg00550 and AtCg00560 and AtCg00570 and AtCg00580 and AtCg00690 and AtCg00700 and ATZin9_1G15510 and ATZin9_1G42340 and ATZin9_1G59980 and ATZin9_1G70640 and ATZin9_2G15290 and ATZin9_2G30920 and ATZin9_3G30300 and ATZin9_3G46220 and ATZin9_4G14790
   KEGG R09503; MetaNetX MNXR112923